Cardiolipin Biosynthesis CL(i-13:0/i-15:0/i-20:0/22:0) (PW537913)

Organism: Mus musculus
Category: Metabolic
Propagated by homology from PW449503

Reactions among these elements
1. Dihydroxyacetone phosphate + NADH => Glycerol 3-phosphate + NAD; enzyme: Glycerol-3-phosphate dehydrogenase [NAD(+)], cytoplasmic (Gpd1)
2. Isotridecanoyl-CoA + Glycerol 3-phosphate => Coenzyme A + LysoPA(i-13:0/0:0); enzyme: Glycerol-3-phosphate acyltransferase
3. LysoPA(i-13:0/0:0) + Isopentadecanoyl-CoA => PA(i-13:0/i-15:0) + Coenzyme A; enzyme: 1-Acyl-sn-glycerol-3-phosphate acyltransferase epsilon
4. Cytidine triphosphate + PA(i-13:0/i-15:0) => Pyrophosphate + CDP-DG(i-13:0/i-15:0); enzyme: Phosphatidate cytidylyltransferase 2
5. CDP-DG(i-13:0/i-15:0) + Glycerol 3-phosphate => PGP(i-13:0/i-15:0) + Cytidine monophosphate; enzyme: CDP-diacylglycerol--glycerol-3-phosphate 3-phosphatidyltransferase, mitochondrial

Proteins
Glycerol-3-phosphate dehydrogenase [NAD(+)], cytoplasmic (Gpd1, P13707); Glycerol-3-phosphate dehydrogenase [NAD(+)], cytoplasmic (Gpd1, Q5DTS5); 1-Acyl-sn-glycerol-3-phosphate acyltransferase epsilon (Agpat5, Q9D1E8); 1-acyl-sn-glycerol-3-phosphate acyltransferase epsilon (Agpat5, Q8CGN6); Phosphatidate cytidylyltransferase 2 (Cds2, Q99L43); Phosphatidate cytidylyltransferase 2 (Cds2, Q6NSU1); CDP-diacylglycerol--glycerol-3-phosphate 3-phosphatidyltransferase, mitochondrial (Pgs1, Q8BHF7); CDP-diacylglycerol--glycerol-3-phosphate 3-phosphatidyltransferase, mitochondrial (Pgs1, Q8R4R7); Phosphatidylglycerophosphatase and protein-tyrosine phosphatase 1 (Ptpmt1, Q66GT5); Phosphatidylglycerophosphatase and protein-tyrosine phosphatase 1 (Ptpmt1, Q9D622); Glycerol-3-phosphate acyltransferase; Cardiolipin synthase

Genes in the diagram
Gpam, Crls1

Metabolites
CDP-DG(i-13:0/i-15:0); Coenzyme A; Cytidine monophosphate; Cytidine triphosphate; Dihydroxyacetone phosphate; Glycerol 3-phosphate; Hydrogen Ion; Isopentadecanoyl-CoA; Isotridecanoyl-CoA; LysoPA(i-13:0/0:0); NAD; NADH; PA(i-13:0/i-15:0); PG(16:0/16:0); PGP(i-13:0/i-15:0); Phosphate; Pyrophosphate; Water

Summary
Cardiolipin (CL) is an important component of the inner mitochondrial membrane where it constitutes about 20% of the total lipid composition. It is essential for the optimal function of numerous enzymes that are involved in mitochondrial energy metabolism (Wikipedia). Cardiolipin biosynthesis occurs mainly in the mitochondria, but there also exists an alternative synthesis route for CDP-diacylglycerol that takes place in the endoplasmic reticulum. This second route may supplement this pathway. All membrane-localized enzymes are coloured dark green in the image. First, dihydroxyacetone phosphate (or glycerone phosphate) from glycolysis is used by the cytosolic enzyme glycerol-3-phosphate dehydrogenase [NAD(+)] to synthesize sn-glycerol 3-phosphate. Second, the mitochondrial outer membrane enzyme glycerol-3-phosphate acyltransferase esterifies an acyl-group to the sn-1 position of sn-glycerol 3-phosphate to form 1-acyl-sn-glycerol 3-phosphate (lysophosphatidic acid or LPA). Third, the enzyme 1-acyl-sn-glycerol-3-phosphate acyltransferase converts LPA into phosphatidic acid (PA or 1,2-diacyl-sn-glycerol 3-phosphate) by esterifying an acyl-group to the sn-2 position of the glycerol backbone. PA is then transferred to the inner mitochondrial membrane to continue cardiolipin synthesis. Fourth, magnesium-dependent phosphatidate cytidylyltransferase catalyzes the conversion of PA into CDP-diacylglycerol. Fifth, CDP-diacylglycerol--glycerol-3-phosphate 3-phosphatidyltransferase synthesizes phosphatidylglycerophosphate (PGP). Sixth, phosphatidylglycerophosphatase and protein-tyrosine phosphatase dephosphorylates PGP to form phosphatidylglycerol (PG). Last, cardiolipin synthase catalyzes the synthesis of cardiolipin by transferring a phosphatidyl group from a second CDP-diacylglycerol to PG. It requires a divalent metal cation cofactor.